One subsystem of Path2Models BMID000000142513, a genome-scale metabolic model of Acinetobacter baumannii MDR-TJ: 1 reaction and 2 genes.
The model assigns no subsystems; reactions are grouped by the KEGG pathway of their KEGG reaction, so a group may be only a fragment of its pathway. Arrows are two-way because the pipeline did not curate directions.

1. R05440, EC 1.14.12.-
   H(+) + NADH(2-) + ethylbenzene + dioxygen ⇌ cis-1,2-dihydro-3-ethylcatechol + NAD(+)  (intracellular)
   Genes: ABTJ_02860 or ABTJ_02865

Genes: ABTJ_02860, ABTJ_02865

Subsystem: Ethylbenzene degradation